1407462.3 (emmamglass/PATHGENN): Pyruvate metabolism
Organism: Helicobacter pylori BM012A
6 reactions and 8 genes.
The model file names no subsystems; reactions are grouped by the subsystem or pathway that their identifiers have in BiGG, VMH, KEGG or MetaCyc, so a group may be only a fragment of its pathway.
Identifiers like jpo:G7058_10880 are KEGG genes, often of other species, which seem to stand in for this genome's matching genes.

1. Acylphosphatase (rxn34196_c), EC 3.6.1.7
   Acetylphosphate + H2O → Acetate + Phosphate + H+  (cytosol)
   Genes: jpo:G7058_10880

2. ATP:acetate adenylyltransferase (rxn32413_c), EC 6.2.1.1
   ATP + Acetate → Acetyl adenylate + PPi  (cytosol)
   Genes: heb:U063_1249 or lok:Loa_02491

3. Acetyl Adenylate:Coa Acetyltransferase (rxn33484_c), EC 6.2.1.1
   CoA + Acetyl adenylate ⇌ AMP + Acetyl-CoA + H+  (cytosol)
   Genes: heb:U063_1249 or lok:Loa_02491

4. (S)-Malate:(acceptor) oxidoreductase (rxn00935_c), EC 1.1.5.4
   FAD + L-Malate ⇌ Oxaloacetate + FADH2  (cytosol)
   Genes: heb:U063_0429

5. ATP:pyruvate, water phosphotransferase (rxn33266_c), EC 2.7.9.2
   H2O + ATP + Pyruvate → Phosphoenolpyruvate + Phosphate + AMP + 3 H+  (cytosol)
   Genes: heb:U063_0463

6. Glyoxalase Ii (rxn33079_c), EC 3.1.2.6
   (R)-S-Lactoylglutathione + H2O ⇌ GSH + D-Lactate + H+  (cytosol)
   Genes: crs:FQB35_10115 or heb:U063_1117 or roc:HF520_14930